Methionine and cysteine metabolism in Streptococcus mutans 5SM3
Subsystem of AGORA2 Streptococcus mutans 5SM3, a genome-scale metabolic model of Streptococcus mutans 5SM3, version 2.01. It holds 24 reactions and 31 genes.

reaction | equation | compartment | EC | gene rule | PMID
AHSERL3: O-Acetyl-L-homoserine acetate-lyase | O-Acetyl-L-homoserine + Reduced thioredoxin + thiosulfate(2-) <-> Acetate + H+ + L-homocysteine + Sulfite + Oxidized thioredoxin | cytosol | 2.5.1.49 | SMU50_RS08765 or WP_002266809.1 | -
CYSS3r: cysteine synthase (Thiosulfate) | O-Acetyl-L-serine + Reduced thioredoxin + thiosulfate(2-) <-> Acetate + L-cysteine + H+ + Sulfite + Oxidized thioredoxin | cytosol | 2.5.1.47 | SMU50_RS08515 | -
CYSDS: Cysteine Desulfhydrase | L-cysteine + H2O -> Hydrogen sulfide + Ammonium + Pyruvate | cytosol | 4.4.1.1 | SMU50_RS05235 or WP_032530621.1 | -
AHSERL2: O-acetylhomoserine (thiol)-lyase | O-Acetyl-L-homoserine + Hydrogen sulfide -> Acetate + H+ + L-homocysteine | cytosol | 2.5.1.49 | 857142.3.99.peg | -
CYSTS: Cystathionine Beta-Synthase | L-homocysteine + L-serine -> L-cystathionine + H2O | cytosol | 4.2.1.22 | 857142.3.150_5.peg | -
CYSTL: cystathionine b-lyase | L-cystathionine + H2O -> L-homocysteine + Ammonium + Pyruvate | cytosol | 4.4.1.8 | 857142.3.837_18.peg | -
HCYSMT: homocysteine S-methyltransferase | S-Adenosyl-L-methionine + L-homocysteine -> S-Adenosyl-L-homocysteine + H+ + L-methionine | cytosol | 2.1.1.10 | 857142.3.365.peg | -
5MTHCYST: Methyltransferase | 5 Methyltetrahydropteroyltri L glutamate + S-Adenosyl-L-homocysteine + H+ <-> S-Adenosyl-L-methionine + Tetrahydropteroyltri L glutamate | cytosol | 2.1.1.- | SMU50_RS08435 or WP_002263061.1 or WP_002278793.1 or SMU50_RS05290 | -
AMTH3A3CPT: S-adenosyl-L-methionine:S-adenosyl-L-methionine 3-amino-3-carboxypropyltransferase | 3 S-Adenosyl-L-methionine <-> 3 5-Methylthioadenosine + 4 H+ + Nicotianamine | cytosol | - | SMU50_RS08515 | -
AHCYSNS_r: S-adenosylhomocysteine nucleosidase reversible | S-Adenosyl-L-homocysteine + H2O <-> Adenine + S-Ribosyl-L-homocysteine | cytosol | 3.2.2.9 | SMU50_RS00130 and SMU50_RS00130 | -
RHCCE: S-ribosylhomocysteine cleavage enzyme | S-Ribosyl-L-homocysteine -> 4,5-dihydroxy-2,3-pentanedione + L-homocysteine | cytosol | 4.4.1.21 | SMU50_RS08610 or SMU50_RS00245 | -
HCYSMT2: Homocysteine Methyltransferase | L-homocysteine + S-Methyl-L-methionine -> H+ + 2 L-methionine | cytosol | 2.1.1.10 | WP_002269978.1 or SMU50_RS07495 | -
METAT: Methionine Adenosyltransferase | ATP + H2O + L-methionine -> S-Adenosyl-L-methionine + phosphate + Diphosphate | cytosol | 2.5.1.6 | SMU50_RS02855 | -
METSOXR1r: L-methionine-S-oxide reductase, reversible | L-Methionine Sulfoxide + Reduced thioredoxin <-> H2O + L-methionine + Oxidized thioredoxin | cytosol | 1.8.4.13, 1.8.4.14 | SMU50_RS08095 | -
MTHPTGHM: 5 methyltetrahydropteroyltriglutamate homocysteine S methyltransferase | 5 Methyltetrahydropteroyltri L glutamate + L-homocysteine -> L-methionine + Tetrahydropteroyltri L glutamate | cytosol | 2.1.1.14 | 857142.3.170_18.peg | -
SLBSL: 3-sulfolactate bisulfite-lyase | 3-Sulfolactate <-> H+ + Pyruvate + Sulfite | cytosol | - | WP_002275313.1 or SMU50_RS08015 | -
SHSL1r: O-succinylhomoserine lyase reversible | L-cysteine + O-Succinyl-L-homoserine <-> L-cystathionine + H+ + Succinate | cytosol | 4.2.99.9 | WP_002262596.1 or SMU50_RS04735 | -
CYSS: cysteine synthase | O-Acetyl-L-serine + Hydrogen sulfide -> Acetate + L-cysteine + H+ | cytosol | 2.5.1.47 | 857142.3.150_5.peg | -
METB1: O-Acetyl-L-homoserine succinate-lyase (adding cysteine) | O-Acetyl-L-homoserine + L-cysteine -> Acetate + L-cystathionine + H+ | cytosol | 2.5.1.48 | 857142.3.939.peg | -
SHSL2: O-succinylhomoserine lyase (H2S), irreversible | Hydrogen sulfide + O-Succinyl-L-homoserine -> H+ + L-homocysteine + Succinate | cytosol | 4.2.99.9 | SMU50_RS08765 | -
HSST: homoserine O-succinyltransferase | L-homoserine + Succinyl-CoA -> CoA + O-Succinyl-L-homoserine | cytosol | 2.3.1.46 | 857142.3.845.peg | -
SHSL4: O-succinylhomoserine lyase (elimination) | H2O + O-Succinyl-L-homoserine -> 2-Oxobutanoate + H+ + Ammonium + Succinate | cytosol | - | SMU50_RS04735 or WP_002262596.1 | -
MCLOR: 3-Mercaptolactate:NAD+ Oxidoreductase | 3-Mercaptolactate + NAD+ <-> H+ + 3-mercaptopyruvate + NADH | cytosol | 1.1.1.27 | SMU50_RS09015 or I6L88_RS03870 [WP_002262228.1] | -
SERATi: Serine acetyltransferase (EC 2.3.1.30) | Acetyl-CoA + L-serine -> O-Acetyl-L-serine + CoA | cytosol | 2.3.1.30 | 857142.3.1086_1.peg or 857142.3.1270_3.peg | -